One subsystem of EMBL GEMs Enterorhabdus mucosicola DSM 19490, a genome-scale metabolic model of Enterorhabdus mucosicola DSM 19490: 4 reactions and 3 genes.
The model file names no subsystems; reactions are grouped by the subsystem or pathway that their identifiers have in BiGG, VMH, KEGG or MetaCyc, so a group may be only a fragment of its pathway.

1. Hydroxyacylglutathione hydrolase, EC 3.1.2.6
   H2O + (R)-S-Lactoylglutathione → Reduced glutathione + H+ + D-Lactate  (cytosol)
   Genes: WP_028026847.1

2. Lacaldehyde reductase (R-propane-1,2-diol forming), EC 1.1.1.77
   H+ + D-Lactaldehyde + NADH ⇌ (R)-Propane-1,2-diol + NAD+  (cytosol)

3. Methylglyoxal synthase, EC 4.2.3.3
   Dihydroxyacetone phosphate → Methylglyoxal + Phosphate  (cytosol)
   Genes: WP_028026381.1 (can also be spontaneous)

4. Aldose reductase (methylglyoxal), EC 1.1.1.-
   H+ + Methylglyoxal + NADPH → Acetol + NADP+  (cytosol)
   Genes: WP_028026927.1

Genes: WP_028026927.1, WP_028026847.1, WP_028026381.1

Subsystem: Methylglyoxal Metabolism